Glycerophospholipid metabolism - Erwinia sp. Ejp617
KEGG pathway erj00564
Organism: Erwinia sp. Ejp617 (Prokaryotes > Bacteria > Enterobacteria > Erwinia)
The steps and any description are KEGG's general ones. This genome's genes are matched to them by orthology.
Class: Metabolism > Lipid metabolism

## Phosphatidylethanolamine (PE) biosynthesis, PA => PS => PE (module M00093, complete in this genome)
Step 1: Phosphatidate => CDP-diacylglycerol. CTP + Phosphatidate <=> Diphosphate + CDP-diacylglycerol (R01799, EC 2.7.7.41). Catalysed by phosphatidate cytidylyltransferase: cdsA (EJP617_02130).
Step 2: CDP-diacylglycerol => Phosphatidylserine. CDP-diacylglycerol + L-Serine <=> CMP + Phosphatidylserine (R01800, EC 2.7.8.8). Catalysed by CDP-diacylglycerol---serine O-phosphatidyltransferase: pssA (EJP617_01850).
Step 3: Phosphatidylserine => Phosphatidylethanolamine. Phosphatidylserine <=> Phosphatidylethanolamine + CO2 (R02055, EC 4.1.1.65). Catalysed by phosphatidylserine decarboxylase: psd (EJP617_06120).

## Further reactions
1,2-Diacyl-sn-glycerol => Phosphatidate. ATP + 1,2-Diacyl-sn-glycerol <=> ADP + Phosphatidate (R02240, EC 2.7.1.107). Catalysed by diacylglycerol kinase (ATP): dgkA (EJP617_08120).
Phosphatidylcholine => 1-Acyl-sn-glycero-3-phosphocholine. Phosphatidylcholine + H2O <=> 1-Acyl-sn-glycero-3-phosphocholine + Fatty acid (R01315, EC 3.1.1.4). Catalysed by phospholipase A1/A2: pldA (EJP617_14080).
Phosphatidylcholine => 2-Acyl-sn-glycero-3-phosphocholine. Phosphatidylcholine + H2O <=> 2-Acyl-sn-glycero-3-phosphocholine + Fatty acid (R01316, EC 3.1.1.32). Catalysed by phospholipase A1/A2: pldA.
sn-Glycero-3-phosphocholine => sn-Glycerol 3-phosphate + Choline. sn-Glycero-3-phosphocholine + H2O <=> Choline + sn-Glycerol 3-phosphate (R01030, EC 3.1.4.46). Catalysed by glycerophosphoryl diester phosphodiesterase: ugpQ (EJP617_09570).
sn-Glycerol 3-phosphate <=> Glycerone phosphate. sn-Glycerol 3-phosphate + NAD+ <=> Glycerone phosphate + NADH + H+ (R00842, EC 1.1.1.94). Catalysed by glycerol-3-phosphate dehydrogenase (NAD(P)+): gpsA (EJP617_12620).
1-Acyl-sn-glycerol 3-phosphate => Phosphatidate. Phosphatidate + CoA <=> 1-Acyl-sn-glycerol 3-phosphate + Acyl-CoA (R02241, EC 2.3.1.51). Catalysed by 1-acyl-sn-glycerol-3-phosphate acyltransferase: plsC (EJP617_16100).
sn-Glycerol 3-phosphate <=> Glycerone phosphate. sn-Glycerol 3-phosphate + NADP+ <=> Glycerone phosphate + NADPH + H+ (R00844, EC 1.1.1.94). Catalysed by glycerol-3-phosphate dehydrogenase (NAD(P)+): gpsA.
sn-Glycerol 3-phosphate <=> Glycerone phosphate. sn-Glycerol 3-phosphate + FAD <=> Glycerone phosphate + FADH2 (R00848, EC 1.1.5.3). Catalysed by glycerol-3-phosphate dehydrogenase: glpD (EJP617_09370).
sn-Glycerol 3-phosphate => 1-Acyl-sn-glycerol 3-phosphate. sn-Glycerol 3-phosphate + Acyl-CoA <=> 1-Acyl-sn-glycerol 3-phosphate + CoA (R00851, EC 2.3.1.15). Catalysed by glycerol-3-phosphate O-acyltransferase: plsB (EJP617_08130).
sn-Glycerol 3-phosphate => 1-Acyl-sn-glycerol 3-phosphate. Acyl phosphate + sn-Glycerol 3-phosphate <=> 1-Acyl-sn-glycerol 3-phosphate + Orthophosphate (R12241, EC 2.3.1.275). Catalysed by acyl phosphate:glycerol-3-phosphate acyltransferase: EJP617_15740.
Phosphatidylserine => 2-Acyl-sn-glycero-3-phosphoserine. Phosphatidylserine + H2O <=> 2-Acyl-sn-glycero-3-phosphoserine + Fatty acid (R04034, EC 3.1.1.32). Catalysed by phospholipase A1/A2: pldA.
Phosphatidylethanolamine => 1-Acyl-sn-glycero-3-phosphoethanolamine. Phosphatidylethanolamine + H2O <=> 1-Acyl-sn-glycero-3-phosphoethanolamine + Fatty acid (R02053, EC 3.1.1.4). Catalysed by phospholipase A1/A2: pldA.
sn-Glycero-3-phosphoethanolamine => Ethanolamine + sn-Glycerol 3-phosphate. sn-Glycero-3-phosphoethanolamine + H2O <=> Ethanolamine + sn-Glycerol 3-phosphate (R01470, EC 3.1.4.46). Catalysed by glycerophosphoryl diester phosphodiesterase: ugpQ.
Phosphatidylethanolamine => 2-Acyl-sn-glycero-3-phosphoethanolamine. Phosphatidylethanolamine + H2O <=> 2-Acyl-sn-glycero-3-phosphoethanolamine + Fatty acid (R02054, EC 3.1.1.32). Catalysed by phospholipase A1/A2: pldA.
2-Acyl-sn-glycero-3-phosphoethanolamine => Phosphatidylethanolamine. Acyl-[acyl-carrier protein] + 2-Acyl-sn-glycero-3-phosphoethanolamine <=> Acyl-carrier protein + Phosphatidylethanolamine (R04864, EC 2.3.1.40). Catalysed by acyl-[acyl-carrier-protein]-phospholipid O-acyltransferase / long-chain-fatty-acid--[acyl-carrier-protein] ligase: aas (EJP617_18510).
CDP-diacylglycerol => Phosphatidate. CDP-diacylglycerol + H2O <=> CMP + Phosphatidate (R01797, EC 3.6.1.26). Catalysed by CDP-diacylglycerol pyrophosphatase: cdh (EJP617_12710).
CDP-diacylglycerol => Phosphatidylglycerophosphate. CDP-diacylglycerol + sn-Glycerol 3-phosphate <=> CMP + Phosphatidylglycerophosphate (R01801, EC 2.7.8.5). Catalysed by CDP-diacylglycerol---glycerol-3-phosphate 3-phosphatidyltransferase: pgsA (EJP617_25160).
Phosphatidylglycerophosphate => Phosphatidylglycerol. Phosphatidylglycerophosphate + H2O <=> Phosphatidylglycerol + Orthophosphate (R02029, EC 3.1.3.27). Catalysed by phosphatidylglycerophosphatase A: pgpA (EJP617_20900); phosphatidylglycerophosphatase B: pgpB (EJP617_30070); phosphatidylglycerophosphatase C: yfhB (EJP617_00760).

## Other genes on the map
pldB (EJP617_14110): lysophospholipase L2 [K01048; EC 3.1.1.5]

## Modules complete in this genome
Phosphatidylethanolamine (PE) biosynthesis, PA => PS => PE (M00093)
